One subsystem of Path2Models BMID000000141633, a genome-scale metabolic model of Gloeobacter violaceus (strain PCC 7421): 1 reaction and 3 genes.
The model assigns no subsystems; reactions are grouped by the KEGG pathway of their KEGG reaction, so a group may be only a fragment of its pathway. Arrows are two-way because the pipeline did not curate directions.

1. (1S,2R)-1-C-(indol-3-yl)glycerol 3-phosphate D-glyceraldehyde-3-phosphate-lyase, EC 4.1.2.8, 4.2.1.20
   indole + D-glyceraldehyde 3-phosphate <-> (1S,2R)-1-C-(indol-3-yl)glycerol 3-phosphate(2-)  (intracellular)
   Genes: gvip361 or MetaCyc_GH9A_2644_MONOMER or MetaCyc_GH9A_2793_MONOMER

Genes: gvip361, MetaCyc_GH9A_2644_MONOMER, MetaCyc_GH9A_2793_MONOMER

Subsystem: Benzoxazinoid biosynthesis